A KEGG organism pathway
Organism: Eleginops maclovinus (Patagonian blennie) (Eukaryotes > Animals > Fishes > other Teleostei) (part 11 of 13)
Projected from a reference pathway through KEGG orthologs, so not all of it need apply to this organism.

Further reactions:
* Galactosylgloboside <=> Monosialylgalactosylgloboside. CMP-N-acetylneuraminate + Galactosylgloboside <=> CMP + Monosialylgalactosylgloboside (R05967, EC 2.4.3.2). Catalysed by beta-galactoside alpha-2,3-sialyltransferase (sialyltransferase 4A): 134874981; beta-galactoside alpha-2,3-sialyltransferase (sialyltransferase 4B): st3gal2.
* Monosialylgalactosylgloboside <=> V3(NeuAc)2-Gb5Cer. Monosialylgalactosylgloboside + CMP-N-acetylneuraminate <=> V3(NeuAc)2-Gb5Cer + CMP (R13175, EC 2.4.3.8). Catalysed by alpha-N-acetylneuraminate alpha-2,8-sialyltransferase (sialyltransferase 8A): st8sia1.
* Lactosylceramide <=> iGb3-Cer. UDP-D-galactose + Lactosylceramide <=> UDP + iGb3-Cer (R11320, EC 2.4.1.87). Catalysed by alpha-1,3-galactosyltransferase 2: 134882377, 134882712, 134882713.
* GM3 <=> GM2. UDP-N-acetyl-D-galactosamine + GM3 <=> UDP + GM2 (R05939, EC 2.4.1.92). Catalysed by (N-Acetylneuraminyl)-galactosylglucosylceramide N-acetylgalactosaminyltransferase: b4galnt1a (134871250), b4galnt1b (134882602).
* GM2 <=> GM1. UDP-D-galactose + GM2 <=> UDP + GM1 (R05941, EC 2.4.1.62). Catalysed by ganglioside galactosyltransferase: b3galt4 (134868325).
* GM1 <=> GD1a. CMP-N-acetylneuraminate + GM1 <=> CMP + GD1a (R05942, EC 2.4.3.2). Catalysed by beta-galactoside alpha-2,3-sialyltransferase (sialyltransferase 4A): 134874981; beta-galactoside alpha-2,3-sialyltransferase (sialyltransferase 4B): st3gal2.
* GD1a <=> GT1a. CMP-N-acetylneuraminate + GD1a <=> CMP + GT1a (R05943, EC 2.4.3.-). Catalysed by alpha-N-acetyl-neuraminate alpha-2,8-sialyltransferase (sialyltransferase 8E): st8sia5.
* GM2 <=> GM1. GM1 + H2O <=> GM2 + D-Galactose (R06010, EC 3.2.1.23). Catalysed by beta-galactosidase: glb1.
* GM3 <=> GM2. GM2 + H2O <=> GM3 + N-Acetyl-D-galactosamine (R06004, EC 3.2.1.52). Catalysed by hexosaminidase: hexb, hexa.
* GD3 <=> GD2. UDP-N-acetyl-D-galactosamine + GD3 <=> UDP + GD2 (R05946, EC 2.4.1.92). Catalysed by (N-Acetylneuraminyl)-galactosylglucosylceramide N-acetylgalactosaminyltransferase: b4galnt1a, b4galnt1b.
* GD2 <=> GD1b. UDP-D-galactose + GD2 <=> UDP + GD1b (R05948, EC 2.4.1.62). Catalysed by ganglioside galactosyltransferase: b3galt4.
* GD1b <=> GT1b. CMP-N-acetylneuraminate + GD1b <=> CMP + GT1b (R05949, EC 2.4.3.2). Catalysed by beta-galactoside alpha-2,3-sialyltransferase (sialyltransferase 4A): 134874981; beta-galactoside alpha-2,3-sialyltransferase (sialyltransferase 4B): st3gal2.
* GT1b <=> GQ1b. CMP-N-acetylneuraminate + GT1b <=> CMP + GQ1b (R05950, EC 2.4.99.-). Catalysed by alpha-N-acetyl-neuraminate alpha-2,8-sialyltransferase (sialyltransferase 8E): st8sia5.
* GT3 <=> GT2. UDP-N-acetyl-D-galactosamine + GT3 <=> UDP + GT2 (R05952, EC 2.4.1.92). Catalysed by (N-Acetylneuraminyl)-galactosylglucosylceramide N-acetylgalactosaminyltransferase: b4galnt1a, b4galnt1b.
* GT2 <=> GT1c. UDP-D-galactose + GT2 <=> UDP + GT1c (R05953, EC 2.4.1.62). Catalysed by ganglioside galactosyltransferase: b3galt4.
* Choline phosphate <=> Choline. Choline phosphate + H2O <=> Choline + Orthophosphate (R06871, EC 3.1.3.75). Catalysed by phosphoethanolamine/phosphocholine phosphatase: 134870537, phospho1 (134878003).
* Phosphatidylethanolamine <=> Phosphatidate. Phosphatidylethanolamine + H2O <=> Ethanolamine + Phosphatidate (R02051, EC 3.1.4.4). Catalysed by phospholipase D1/2: pld2, pld1a, pld1b; phospholipase D3/4: pld7, pld3, 134881181.
* Phosphatidylethanolamine <=> Phosphatidylserine. Phosphatidylethanolamine + L-Serine <=> Phosphatidylserine + Ethanolamine (R07376, EC 2.7.8.29). Catalysed by phosphatidylserine synthase 2: ptdss2 (134878925).
* CDP-diacylglycerol <=> Phosphatidylglycerophosphate. CDP-diacylglycerol + sn-Glycerol 3-phosphate <=> CMP + Phosphatidylglycerophosphate (R01801, EC 2.7.8.5). Catalysed by CDP-diacylglycerol---glycerol-3-phosphate 3-phosphatidyltransferase: 134870557.
* CDP-diacylglycerol + Phosphatidylglycerol <=> Cardiolipin. Phosphatidylglycerol + CDP-diacylglycerol <=> Cardiolipin + CMP (R02030, EC 2.7.8.41). Catalysed by cardiolipin synthase (CMP-forming): crls1 (134858329).
* D-Glucose 6-phosphate <=> D-Glucose. ATP + D-Glucose <=> ADP + D-Glucose 6-phosphate (R00299, EC 2.7.1.1, 2.7.1.2). Catalysed by hexokinase: 134863454, hk1, 134864197, 134871815, hk2; glucokinase: gck.
* D-Glucose 6-phosphate <=> D-Glucose. D-Glucose 6-phosphate + H2O <=> D-Glucose + Orthophosphate (R00303, EC 3.1.3.9). Catalysed by glucose-6-phosphatase: g6pc1a.1, g6pc3, g6pc1a.2.
* D-Glucose 6-phosphate <=> D-Fructose 6-phosphate (R00771, EC 5.3.1.9). Catalysed by glucose-6-phosphate isomerase: gpib, gpia.
* D-Glucose 6-phosphate <=> 1D-myo-Inositol 3-phosphate (R07324, EC 5.5.1.4). Catalysed by myo-inositol-1-phosphate synthase: 134881622.
* D-Ornithine <=> 5-Amino-2-oxopentanoic acid. D-Ornithine + H2O + Oxygen <=> 5-Amino-2-oxopentanoic acid + Ammonia + Hydrogen peroxide (R02457, EC 1.4.3.3). Catalysed by D-amino-acid oxidase: 134874220.
* Lactosylceramide <=> Glucosylceramide. Lactosylceramide + H2O <=> Glucosylceramide + D-Galactose (R03355, EC 3.2.1.23). Catalysed by beta-galactosidase: glb1.
* Lactosylceramide <=> GA2. UDP-N-acetyl-D-galactosamine + Lactosylceramide <=> UDP + GA2 (R05938, EC 2.4.1.92). Catalysed by (N-Acetylneuraminyl)-galactosylglucosylceramide N-acetylgalactosaminyltransferase: b4galnt1a, b4galnt1b.
* GA2 <=> Asialo-GM1. UDP-D-galactose + GA2 <=> UDP + Asialo-GM1 (R05956, EC 2.4.1.62). Catalysed by ganglioside galactosyltransferase: b3galt4.
* Asialo-GM1 <=> GM1b. CMP-N-acetylneuraminate + Asialo-GM1 <=> CMP + GM1b (R05957, EC 2.4.3.2). Catalysed by beta-galactoside alpha-2,3-sialyltransferase (sialyltransferase 4A): 134874981; beta-galactoside alpha-2,3-sialyltransferase (sialyltransferase 4B): st3gal2.
* GM1b <=> GD1c. CMP-N-acetylneuraminate + GM1b <=> CMP + GD1c (R05958). Catalysed by alpha-N-acetyl-neuraminate alpha-2,8-sialyltransferase (sialyltransferase 8E): st8sia5.
* Lactosylceramide <=> Lactosylceramide sulfate. 3'-Phosphoadenylyl sulfate + Lactosylceramide <=> Adenosine 3',5'-bisphosphate + Lactosylceramide sulfate (R12960, EC 2.8.2.11). Catalysed by galactosylceramide sulfotransferase: 134865088, gal3st1b, gal3st1a.
* Lactosylceramide sulfate <=> Gangliotriaosylceramide-II3 sulfate. UDP-N-acetyl-D-galactosamine + Lactosylceramide sulfate <=> UDP + Gangliotriaosylceramide-II3 sulfate (R12962, EC 2.4.1.92). Catalysed by (N-Acetylneuraminyl)-galactosylglucosylceramide N-acetylgalactosaminyltransferase: b4galnt1a, b4galnt1b.
* Lactosylceramide sulfate <=> Gangliotriaosylceramide-II3 sulfate. Gangliotriaosylceramide-II3 sulfate + H2O <=> Lactosylceramide sulfate + N-Acetyl-D-galactosamine (R12963, EC 3.2.1.52). Catalysed by hexosaminidase: hexb, hexa.
* Lactosylceramide <=> Lactosylceramide sulfate. Lactosylceramide sulfate + H2O <=> Lactosylceramide + Sulfate (R12961, EC 3.1.6.8). Catalysed by arylsulfatase A: arsa.
* Glutathione <=> Cys-Gly. Glutathione + H2O <=> Cys-Gly + L-Glutamate (R00494, EC 3.4.19.13). Catalysed by gamma-glutamyltranspeptidase / glutathione hydrolase: 134869193, 134869720, 134882732; gamma-glutamyltranspeptidase / glutathione hydrolase / leukotriene-C4 hydrolase: ggt5b (134868150), ggt1b (134868151), ggt1a (134873830), ggt5a (134873831).
* Cys-Gly <=> Glycine + L-Cysteine. Cys-Gly + H2O <=> L-Cysteine + Glycine (R00899, EC 3.4.11.1, 3.4.11.2). Catalysed by leucyl aminopeptidase: zgc:152830 (134873814); aminopeptidase N: 134857980, 134863604, 134863605, anpeplb (134876754), 134880591; cytosol aminopeptidase: lap3 (134865340).
* Glutathione <=> (5-L-Glutamyl)-L-amino acid. Glutathione + L-Amino acid <=> Cys-Gly + (5-L-Glutamyl)-L-amino acid (R01262, EC 2.3.2.2). Catalysed by gamma-glutamyltranspeptidase / glutathione hydrolase: 134869193, 134869720, 134882732; gamma-glutamyltranspeptidase / glutathione hydrolase / leukotriene-C4 hydrolase: ggt5b, ggt1b, ggt1a, ggt5a.
* (5-L-Glutamyl)-L-amino acid <=> 5-Oxoproline. (5-L-Glutamyl)-L-amino acid <=> 5-Oxoproline + L-Amino acid (R03749, EC 4.3.2.9). Catalysed by gamma-glutamylcyclotransferase: ggctb, ggcta.
* Glutathione <=> R-S-Glutathione. RX + Glutathione <=> Halide + R-S-Glutathione (R03522, EC 2.5.1.18). Catalysed by glutathione S-transferase: gsta.1 (134858514), 134858643, gstt1b (134865248), mgst3a (134865703), gstt1a (134874174), gstt2 (134874195), 134874196, 134875126, 134875127, 134879407, mgst3b (134881230), 134883263; glutathione S-transferase kappa 1: gstk1 (134861494), 134861495; glutathione transferase: lancl1 (134860841).
* R-S-Glutathione <=> R-S-Cysteinylglycine. R-S-Glutathione + H2O <=> R-S-Cysteinylglycine + L-Glutamate (R03916, EC 2.3.2.2). Catalysed by gamma-glutamyltranspeptidase / glutathione hydrolase: 134869193, 134869720, 134882732; gamma-glutamyltranspeptidase / glutathione hydrolase / leukotriene-C4 hydrolase: ggt5b, ggt1b, ggt1a, ggt5a.
* R-S-Cysteinylglycine <=> S-Substituted L-cysteine. R-S-Cysteinylglycine + H2O <=> S-Substituted L-cysteine + Glycine (R04951, EC 3.4.11.1, 3.4.11.2). Catalysed by leucyl aminopeptidase: zgc:152830; aminopeptidase N: 134857980, 134863604, 134863605, anpeplb, 134880591; cytosol aminopeptidase: lap3.
* S-Substituted L-cysteine <=> S-Substituted N-acetyl-L-cysteine. Acetyl-CoA + S-Substituted L-cysteine <=> CoA + S-Substituted N-acetyl-L-cysteine (R04950, EC 2.3.1.80). Catalysed by N-acetyltransferase 8: 134870815, 134881574, 134881575, nat8l2 (134882414).
* Glutathione disulfide <=> Glutathione. 2 Glutathione + NADP+ <=> Glutathione disulfide + NADPH + H+ (R00115, EC 1.8.1.7). Catalysed by glutathione reductase (NADPH): gsr (134859663).
* Glutathione <=> 5-Oxoproline + Cys-Gly. Glutathione <=> Cys-Gly + 5-Oxoproline (R11861, EC 4.3.2.7). Catalysed by glutathione-specific gamma-glutamylcyclotransferase: chac2 (134870780), chac1 (134877024), 134881644.
* Glutathione disulfide <=> Glutathione. Hydrogen peroxide + 2 Glutathione <=> Glutathione disulfide + 2 H2O (R00274, EC 1.11.1.9). Catalysed by glutathione peroxidase: gpx3 (134859545), gpx7 (134869788), gpx9 (134871370), gpx8 (134873042), gpx2 (134881365), gpx1b (134883175).
* Glutathione disulfide <=> Glutathione. Insulin + 2 Glutathione <=> Reduced insulin + Glutathione disulfide (R02824, EC 1.8.4.2). Catalysed by protein-disulfide reductase (glutathione): txndc12 (134865612).
* Glutathione disulfide <=> Glutathione. Lipid hydroperoxide + 2 Glutathione <=> Lipid + Glutathione disulfide + 2 H2O (R03167, EC 1.11.1.12). Catalysed by phospholipid-hydroperoxide glutathione peroxidase: 134865874, gpx4a (134869266).
* Glutathione disulfide <=> Glutathione. Protein dithiol + Glutathione disulfide <=> Protein disulfide + 2 Glutathione (R03915, EC 1.8.4.2). Catalysed by protein-disulfide reductase (glutathione): txndc12.
* Glutathione disulfide <=> Glutathione. 2 Glutathione + ROOH <=> Glutathione disulfide + H2O + ROH (R12578, EC 1.11.1.27). Catalysed by peroxiredoxin 6: 134866262, prdx6.
* Lc4Cer <=> 3'-isoLM1. CMP-N-acetylneuraminate + Lc4Cer <=> CMP + 3'-isoLM1 (R06153, EC 2.4.3.6). Catalysed by N-acetyllactosaminide alpha-2,3-sialyltransferase (sialyltransferase 6): st3gal3b (134865738), st3gal3a (134869781); beta-galactoside alpha-2,3-sialyltransferase (sialyltransferase 4C): st3gal4 (134880126).
* Paragloboside <=> nLc5Cer. UDP-N-acetyl-D-glucosamine + Paragloboside <=> UDP + nLc5Cer (R05975, EC 2.4.1.149). Catalysed by N-acetyllactosaminide beta-1,3-N-acetylglucosaminyltransferase: b3gnt2b (134858736), si:dkey-160o24.3 (134860035), b3gnt2a (134864040), si:dkey-175m17.6 (134868623); beta-1,3-N-acetylglucosaminyltransferase 3: 134869600.
* nLc5Cer <=> nLc6Cer. UDP-D-galactose + nLc5Cer <=> UDP + nLc6Cer (R06033, EC 2.4.1.-). Catalysed by beta-1,4-galactosyltransferase 1: 134860107, b4galt1l, 134884012; beta-1,4-galactosyltransferase 3: si:dkey-199f5.8, b4galt3; beta-1,4-galactosyltransferase 4: b4galt4.
* IV2Fuc-nLc4Cer <=> III3,IV2Fuc-nLc4Cer. GDP-L-fucose + IV2Fuc-nLc4Cer <=> GDP + III3,IV2Fuc-nLc4Cer (R06095, EC 2.4.1.152, 2.4.1.-). Catalysed by 4-galactosyl-N-acetylglucosaminide 3-alpha-L-fucosyltransferase: fut9a (134881021); galactoside alpha-1,3-fucosyltransferase 4: 134879742.
* Paragloboside <=> III3Fuc-nLc4Cer. GDP-L-fucose + Paragloboside <=> GDP + III3Fuc-nLc4Cer (R06025, EC 2.4.1.152, 2.4.1.-). Catalysed by 4-galactosyl-N-acetylglucosaminide 3-alpha-L-fucosyltransferase: fut9a; galactoside alpha-1,3-fucosyltransferase 4: 134879742.
* Dolichyl diphosphate <=> Dolichyl phosphate. Dolichyl diphosphate + H2O <=> Dolichyl phosphate + Orthophosphate (R01004, EC 3.6.1.43). Catalysed by dolichyldiphosphatase: dolpp1 (134868849).
* Peptide <=> L-Proline. Peptide + H2O <=> L-Proline + Peptide (R00135, EC 3.4.11.5). Catalysed by cytosol aminopeptidase: lap3.
* Pyridoxal <=> Pyridoxal phosphate. Pyridoxal phosphate + H2O <=> Pyridoxal + Orthophosphate (R00173, EC 3.1.3.74). Catalysed by pyridoxal phosphatase: pdxp; pyridoxal phosphate phosphatase PHOSPHO2: phospho2.
* P1,P3-Bis(5'-adenosyl) triphosphate <=> ADP. P1,P3-Bis(5'-adenosyl) triphosphate + H2O <=> ADP + AMP (R00187, EC 3.6.1.29). Catalysed by bis(5'-adenosyl)-triphosphatase: fhit (134883238); ectonucleotide pyrophosphatase/phosphodiesterase family member 4: enpp4 (134860688).
* 4-Hydroxy-2-oxoglutarate <=> Glyoxylate. 4-Hydroxy-2-oxoglutarate <=> Pyruvate + Glyoxylate (R00470, EC 4.1.3.16). Catalysed by 4-hydroxy-2-oxoglutarate aldolase: hoga1.
* L-Asparagine <=> L-Aspartate. L-Asparagine + H2O <=> L-Aspartate + Ammonia (R00485, EC 3.5.1.1). Catalysed by L-asparaginase / beta-aspartyl-peptidase: asrgl1 (134858334), si:dkey-103j14.5 (134858937).
* L-Asparagine <=> L-Aspartate. ATP + L-Aspartate + L-Glutamine + H2O <=> AMP + Diphosphate + L-Asparagine + L-Glutamate (R00578, EC 6.3.5.4). Catalysed by asparagine synthase (glutamine-hydrolysing): asns (134875471).
* ITP <=> IDP. ITP + H2O <=> IDP + Orthophosphate (R00719, EC 3.6.1.5). Catalysed by apyrase: entpd3, entpd1.
* IDP <=> IMP. IDP + H2O <=> IMP + Orthophosphate (R00961, EC 3.6.1.5, 3.6.1.6, 3.6.1.64). Catalysed by apyrase: entpd3, entpd1; ectonucleoside triphosphate diphosphohydrolase 5/6: entpd6, 134877012, entpd5a; soluble calcium-activated nucleotidase 1: cant1b, cant1a; ectonucleoside triphosphate diphosphohydrolase 4: entpd4; U8 snoRNA-decapping enzyme: zgc:103759 (134880947).
* ITP <=> IMP. ITP + H2O <=> IMP + Diphosphate (R00720, EC 3.6.1.66). Catalysed by XTP/dITP diphosphohydrolase: itpa.
* ITP <=> IDP. ATP + IDP <=> ADP + ITP (R00722, EC 2.7.4.6). Catalysed by nucleoside-diphosphate kinase: nme7, 134871161, nme6, nme4, 134877876, nme3; adenylate/nucleoside-diphosphate kinase: ak9.
* Ethanol <=> Acetaldehyde. Ethanol + NADP+ <=> Acetaldehyde + NADPH + H+ (R00746, EC 1.1.1.2). Catalysed by alcohol dehydrogenase (NADP+): akr1a1b, akr1a1a.
* Ethanol <=> Acetaldehyde. Ethanol + NAD+ <=> Acetaldehyde + NADH + H+ (R00754, EC 1.1.1.1). Catalysed by S-(hydroxymethyl)glutathione dehydrogenase / alcohol dehydrogenase: 134859552, 134859553, 134880953, 134880956, 134880957, 134880958, 134881686.
* D-Sorbitol <=> D-Fructose. D-Sorbitol + NAD+ <=> D-Fructose + NADH + H+ (R00875, EC 1.1.1.14). Catalysed by L-iditol 2-dehydrogenase: sord.
* P1,P4-Bis(5'-uridyl) tetraphosphate <=> UTP. P1,P4-Bis(5'-uridyl) tetraphosphate + H2O <=> UTP + UMP (R00969, EC 3.6.1.17). Catalysed by bis(5'-nucleosidyl)-tetraphosphatase: nudt2.
* Dolichyl phosphate D-mannose <=> GDP-mannose + Dolichyl phosphate. GDP-mannose + Dolichyl phosphate <=> GDP + Dolichyl phosphate D-mannose (R01009, EC 2.4.1.83). Catalysed by dolichol-phosphate mannosyltransferase: dpm1 (134867167); dolichol phosphate-mannose biosynthesis regulatory protein: dpm2; dolichol-phosphate mannosyltransferase subunit 3: dpm3 (134874411).
* D-Ribose <=> D-Ribose 5-phosphate. ATP + D-Ribose <=> ADP + D-Ribose 5-phosphate (R01051, EC 2.7.1.15). Catalysed by ribokinase: rbks (134881807).
* ADP-ribose <=> D-Ribose 5-phosphate. ADP-ribose + H2O <=> AMP + D-Ribose 5-phosphate (R01054, EC 3.6.1.13, 3.6.1.53). Catalysed by manganese-dependent ADP-ribose/CDP-alcohol diphosphatase: adprm (134871299); ADP-ribose diphosphatase / 8-oxo-dGDP phosphatase / ADP-D-ribose pyrophosphorylase: nudt5 (134879195); ADP-ribose diphosphatase: nudt9 (134877928).
* Histamine <=> L-Histidine. L-Histidine <=> Histamine + CO2 (R01167, EC 4.1.1.22). Catalysed by histidine decarboxylase: hdc (134863236).
* P1,P4-Bis(5'-guanosyl) tetraphosphate <=> GTP. P1,P4-Bis(5'-guanosyl) tetraphosphate + H2O <=> GTP + GMP (R01232, EC 3.6.1.17). Catalysed by bis(5'-nucleosidyl)-tetraphosphatase: nudt2.
* 2-Oxosuccinamate <=> Oxaloacetate. 2-Oxosuccinamate + H2O <=> Oxaloacetate + Ammonia (R00348, EC 3.5.1.3). Catalysed by omega-amidase: nit2.
* Acyl-[acyl-carrier protein] <=> trans-2,3-Dehydroacyl-[acyl-carrier protein]. Acyl-[acyl-carrier protein] + NADP+ <=> trans-2,3-Dehydroacyl-[acyl-carrier protein] + NADPH + H+ (R01404, EC 1.3.1.-). Catalysed by fatty acid synthase, animal type: fasn; mitochondrial enoyl-[acyl-carrier protein] reductase / trans-2-enoyl-CoA reductase: mecr.
* D-Xylose <=> D-Xylonolactone. D-Xylose + NADP+ <=> D-Xylonolactone + NADPH + H+ (R01430, EC 1.1.1.179). Catalysed by dihydrodiol dehydrogenase / D-xylose 1-dehydrogenase (NADP): 134863260, dhdh.2 (134863261), 134863439.
* D-Xylose <=> Xylitol. Xylitol + NADP+ <=> D-Xylose + NADPH + H+ (R01431, EC 1.1.1.21). Catalysed by aldehyde reductase: 134879375.
* D-Xylose <=> D-Xylulose (R01432, EC 5.3.1.5). Catalysed by xylose isomerase: 134861430.
* Cob(I)alamin <=> Cobamide coenzyme. ATP + Cob(I)alamin <=> Triphosphate + Cobamide coenzyme (R01492, EC 2.5.1.17). Catalysed by cob(I)alamin adenosyltransferase: mmab.
* Deoxycytidine <=> dCMP. dCMP + H2O <=> Deoxycytidine + Orthophosphate (R01664, EC 3.1.3.5, 3.1.3.89). Catalysed by 5'-nucleotidase: nt5c2a, nt5c2b, 134868776, 134871264, nt5c1aa, 134877291, 134877542, 134881742; 5'-deoxynucleotidase: hddc2; 5'-nucleotidase: 134876715, 134881637.
* Deoxycytidine <=> dCMP. ATP + Deoxycytidine <=> ADP + dCMP (R01666, EC 2.7.1.74). Catalysed by deoxycitidine/deoxyadenosine/deoxyguanosine kinase: dck.
* Pyridoxal <=> 4-Pyridoxate. Pyridoxal + Oxygen + H2O <=> 4-Pyridoxate + Hydrogen peroxide (R01709, EC 1.2.3.1). Catalysed by aldehyde oxidase: aox6.
* Pyridoxal <=> Pyridoxamine. Pyridoxamine + H2O + Oxygen <=> Pyridoxal + Ammonia + Hydrogen peroxide (R01710, EC 1.4.3.5). Catalysed by pyridoxamine 5'-phosphate oxidase: pnpo.
* Pyridoxal <=> Pyridoxine. Pyridoxine + Oxygen <=> Pyridoxal + Hydrogen peroxide (R01711, EC 1.4.3.5). Catalysed by pyridoxamine 5'-phosphate oxidase: pnpo.
* (R)-S-Lactoylglutathione <=> (R)-Lactate. (R)-S-Lactoylglutathione + H2O <=> Glutathione + (R)-Lactate (R01736, EC 3.1.2.6). Catalysed by hydroxyacylglutathione hydrolase: hagh (134877847).
* D-Sorbitol <=> alpha-D-Glucose. D-Sorbitol + NADP+ <=> alpha-D-Glucose + NADPH + H+ (R01787, EC 1.1.1.21). Catalysed by aldehyde reductase: 134879375.
* Sedoheptulose <=> Sedoheptulose 7-phosphate. ATP + Sedoheptulose <=> ADP + Sedoheptulose 7-phosphate (R01844, EC 2.7.1.14). Catalysed by sedoheptulokinase: shpk (134872113).
* D-Glucosamine <=> D-Glucosamine 6-phosphate. ATP + D-Glucosamine <=> ADP + D-Glucosamine 6-phosphate (R01961, EC 2.7.1.1). Catalysed by hexokinase: 134863454, hk1, 134864197, 134871815, hk2.
* Histamine <=> Imidazole-4-acetaldehyde. Histamine + Oxygen + H2O <=> Imidazole-4-acetaldehyde + Ammonia + Hydrogen peroxide (R02150, EC 1.4.3.22). Catalysed by diamine oxidase: aoc1.
* Imidazole-4-acetaldehyde <=> Imidazole-4-acetate. Imidazole-4-acetaldehyde + NAD+ + H2O <=> Imidazole-4-acetate + NADH + H+ (R04065, EC 1.2.1.3). Catalysed by aldehyde dehydrogenase (NAD+): 134861855, aldh3a2b, aldh16a1, 134879716, 134880366; aldehyde dehydrogenase family 9 member A1: aldh9a1b, aldh9a1a.1; aldehyde dehydrogenase family 7 member A1: aldh7a1.
* Histamine <=> N-Methylhistamine. S-Adenosyl-L-methionine + Histamine <=> S-Adenosyl-L-homocysteine + N-Methylhistamine (R02155, EC 2.1.1.8). Catalysed by histamine N-methyltransferase: 134866910.
* N-Methylhistamine <=> Methylimidazole acetaldehyde. N-Methylhistamine + H2O + Oxygen <=> Methylimidazole acetaldehyde + Ammonia + Hydrogen peroxide (R04674, EC 1.4.3.22, 1.4.3.4). Catalysed by monoamine oxidase: maoa, si:ch211-127i16.2; diamine oxidase: aoc1.
* Methylimidazole acetaldehyde <=> Methylimidazoleacetic acid. Methylimidazole acetaldehyde + NAD+ + H2O <=> Methylimidazoleacetic acid + NADH + H+ (R04996, EC 1.2.1.5). Catalysed by aldehyde dehydrogenase (NAD(P)+): aldh3b4, aldh3b1.
* 5alpha-Pregnane-3,20-dione <=> Progesterone. 5alpha-Pregnane-3,20-dione + NADP+ <=> Progesterone + NADPH + H+ (R02208, EC 1.3.1.22). Catalysed by 3-oxo-5-alpha-steroid 4-dehydrogenase 1: srd5a1; 3-oxo-5-alpha-steroid 4-dehydrogenase 2: srd5a2a; 3-oxo-5-alpha-steroid 4-dehydrogenase 3 / polyprenol reductase: srd5a3.
* Prostaglandin H2 <=> Prostaglandin G2. Prostaglandin H2 + Acceptor + H2O <=> Prostaglandin G2 + Reduced acceptor (R00073, EC 1.14.99.1). Catalysed by prostaglandin-endoperoxide synthase 1: 134868647, ptgs1 (134873840); prostaglandin-endoperoxide synthase 2: ptgs2b (134869349).
* Prostaglandin G2 <=> Arachidonate. Arachidonate + 2 Oxygen <=> Prostaglandin G2 (R01590, EC 1.14.99.1). Catalysed by prostaglandin-endoperoxide synthase 1: 134868647, ptgs1; prostaglandin-endoperoxide synthase 2: ptgs2b.
* Arachidonate <=> Phosphatidylcholine. Phosphatidylcholine + H2O <=> 1-Acyl-sn-glycero-3-phosphocholine + Arachidonate (R01317, EC 3.1.1.4). Catalysed by secretory phospholipase A2: 134864232, pla2g12a, pla2g3, 134868630, 134868635, 134873308, pla2g1b, pla2g10, proca1; phospholipase B1, membrane-associated: 134876965, si:dkey-177p2.18, plb1; cytosolic phospholipase A2: pla2g4f.1, 134859161, pla2g4ab, 134877421, 134877519; calcium-independent phospholipase A2: pla2g6; HRAS-like suppressor 3: 134859931, plaat1l, 134881001.
* Arachidonate <=> 12(S)-HPETE. Arachidonate + Oxygen <=> 12(S)-HPETE (R01596, EC 1.13.11.31). Catalysed by arachidonate 12-lipoxygenase: alox12 (134876050).
* 12(S)-HPETE <=> Hepoxilin A3 (R07039, EC 5.4.4.7). Catalysed by hydroperoxy icosatetraenoate dehydratase/isomerase: 134876478, 134876692.
* 12(S)-HPETE <=> Hepoxilin B3 (R07040, EC 5.4.4.7). Catalysed by hydroperoxy icosatetraenoate dehydratase/isomerase: 134876478, 134876692.
* Arachidonate <=> 14,15-EET. Arachidonate + Oxygen + NADPH + H+ <=> 14,15-EET + NADP+ + H2O (R07048, EC 1.14.14.1). Catalysed by cytochrome P450 family 2 subfamily J: 134864748.
* 14,15-EET <=> 14,15-DHET. 14,15-EET + H2O <=> 14,15-DHET (R07108, EC 3.3.2.10). Catalysed by soluble epoxide hydrolase / lipid-phosphate phosphatase: ephx2.
* Arachidonate <=> 11,12-EET. Arachidonate + Oxygen + NADPH + H+ <=> 11,12-EET + NADP+ + H2O (R07050, EC 1.14.14.1). Catalysed by cytochrome P450 family 2 subfamily J: 134864748.
* 11,12-EET <=> 11,12-DHET. 11,12-EET + H2O <=> 11,12-DHET (R07109, EC 3.3.2.10). Catalysed by soluble epoxide hydrolase / lipid-phosphate phosphatase: ephx2.
* Arachidonate <=> 8,9-EET. Arachidonate + Oxygen + NADPH + H+ <=> 8,9-EET + NADP+ + H2O (R07051, EC 1.14.14.1). Catalysed by cytochrome P450 family 2 subfamily J: 134864748.
* 8,9-EET <=> 8,9-DHET. 8,9-EET + H2O <=> 8,9-DHET (R07110, EC 3.3.2.10). Catalysed by soluble epoxide hydrolase / lipid-phosphate phosphatase: ephx2.
* Arachidonate <=> 5,6-EET. Arachidonate + Oxygen + NADPH + H+ <=> 5,6-EET + NADP+ + H2O (R07052, EC 1.14.14.1). Catalysed by cytochrome P450 family 2 subfamily J: 134864748.
* 5,6-EET <=> 5,6-DHET. 5,6-EET + H2O <=> 5,6-DHET (R07111, EC 3.3.2.10). Catalysed by soluble epoxide hydrolase / lipid-phosphate phosphatase: ephx2.
* Arachidonate <=> 8(S)-HPETE. Arachidonate + Oxygen <=> 8(S)-HPETE (R07053, EC 1.13.11.-). Catalysed by arachidonate 15-lipoxygenase (second type) / 8-lipoxygenase (S-type): 134865257, 134865296, zgc:152891 (134871723).
* Prostaglandin H2 <=> Prostaglandin I2 (R02267, EC 5.3.99.4). Catalysed by prostacyclin synthase: 134883012, ptgis (134883281).
* Prostaglandin D2 <=> Prostaglandin H2. Prostaglandin H2 <=> Prostaglandin D2 (R02266, EC 5.3.99.2). Catalysed by prostaglandin-H2 D-isomerase: ptgdsb.1 (134883986).
* Thromboxane A2 <=> Prostaglandin H2. Prostaglandin H2 <=> Thromboxane A2 (R02268, EC 5.3.99.5). Catalysed by thromboxane-A synthase: tbxas1 (134874025).
* Nicotinamide-beta-riboside <=> Nicotinamide. Nicotinamide-beta-riboside + Orthophosphate <=> Nicotinamide + alpha-D-Ribose 1-phosphate (R02294, EC 2.4.2.1). Catalysed by purine-nucleoside phosphorylase: pnp4b, pnp5b, pnp5a, pnp6, pnp4a.
* Nicotinamide-beta-riboside <=> Nicotinamide D-ribonucleotide. Nicotinamide D-ribonucleotide + H2O <=> Nicotinamide-beta-riboside + Orthophosphate (R02323, EC 3.1.3.5). Catalysed by 5'-nucleotidase: nt5c2a, nt5c2b, 134868776, 134871264, nt5c1aa, 134877291, 134877542, 134881742; 5'-nucleotidase: 134876715, 134881637.
* Nicotinamide D-ribonucleotide <=> NAD+. NAD+ + H2O <=> AMP + Nicotinamide D-ribonucleotide (R00103, EC 3.6.1.22, 3.6.1.9). Catalysed by ectonucleotide pyrophosphatase/phosphodiesterase family member 1/3: 134875388, enpp1; NAD+ diphosphatase: nudt13, nudt12.
* Nicotinamide D-ribonucleotide <=> NAD+. ATP + Nicotinamide D-ribonucleotide <=> Diphosphate + NAD+ (R00137, EC 2.7.7.1, 2.7.7.18). Catalysed by nicotinamide mononucleotide adenylyltransferase: nmnat1, nmnat2, nmnat3.
* Nicotinamide D-ribonucleotide <=> Nicotinamide. Nicotinamide D-ribonucleotide + Diphosphate <=> Nicotinamide + 5-Phospho-alpha-D-ribose 1-diphosphate (R01271, EC 2.4.2.12). Catalysed by nicotinamide phosphoribosyltransferase: nampt1 (134878942), nampt2 (134882706).
* Nicotinamide-beta-riboside <=> Nicotinamide D-ribonucleotide. ATP + Nicotinamide-beta-riboside <=> ADP + Nicotinamide D-ribonucleotide (R02324, EC 2.7.1.22). Catalysed by nicotinamide/nicotinate riboside kinase: mibp2, 134866566, mibp.
* Bilirubin <=> Bilirubin beta-diglucuronide. 2 UDP-glucuronate + Bilirubin <=> 2 UDP + Bilirubin beta-diglucuronide (R02389, EC 2.4.1.17). Catalysed by glucuronosyltransferase: 134863024, 134863025, 134863729, 134863730, 134865671, 134866993, 134870585, 134871541, 134871578, 134873306, 134873406, 134874226, 134874227, 134874237, ugt5g1, 134875861.
* Bilirubin <=> Biliverdin. Bilirubin + NAD+ <=> Biliverdin + NADH + H+ (R02391, EC 1.3.1.24). Catalysed by biliverdin reductase: blvra (134865757); biliverdin reductase / flavin reductase: blvrb (134880858).
* Bilirubin <=> Biliverdin. Bilirubin + NADP+ <=> Biliverdin + NADPH + H+ (R02393, EC 1.3.1.24). Catalysed by biliverdin reductase: blvra; biliverdin reductase / flavin reductase: blvrb.
* Cysteamine <=> Hypotaurine. Cysteamine + Oxygen <=> Hypotaurine (R02467, EC 1.13.11.19). Catalysed by cysteamine dioxygenase: adob (134858853), adoa (134870352).
* Deoxycytidine <=> Deoxyuridine. Deoxycytidine + H2O <=> Deoxyuridine + Ammonia (R02485, EC 3.5.4.5). Catalysed by cytidine deaminase: zgc:103586, cdab; cytidine deaminase: cdadc1.
* Deoxyuridine <=> dUMP. ATP + Deoxyuridine <=> ADP + dUMP (R02099, EC 2.7.1.21). Catalysed by thymidine kinase: tk2, tk1.
* Deoxyuridine <=> dUMP. dUMP + H2O <=> Deoxyuridine + Orthophosphate (R02102, EC 3.1.3.5, 3.1.3.89). Catalysed by 5'-nucleotidase: nt5c2a, nt5c2b, 134868776, 134871264, nt5c1aa, 134877291, 134877542, 134881742; 5'-deoxynucleotidase: hddc2; 5'-nucleotidase: 134876715, 134881637.
* Deoxyuridine <=> Uracil. Deoxyuridine + Orthophosphate <=> Uracil + 2-Deoxy-D-ribose 1-phosphate (R02484, EC 2.4.2.3, 2.4.2.4, 2.4.2.1). Catalysed by uridine phosphorylase: upp1, upp2; thymidine phosphorylase: tymp; purine-nucleoside phosphorylase: pnp4b, pnp5b, pnp5a, pnp6, pnp4a.
* (R)-Lactaldehyde <=> Methylglyoxal. (R)-Lactaldehyde + NAD+ <=> Methylglyoxal + NADH + H+ (R02527, EC 1.1.1.79). Catalysed by glyoxylate/hydroxypyruvate reductase: grhpra, grhprb.
* (R)-S-Lactoylglutathione <=> Methylglyoxal. (R)-S-Lactoylglutathione <=> Glutathione + Methylglyoxal (R02530, EC 4.4.1.5). Catalysed by lactoylglutathione lyase: glo1 (134863297), 134876899.
* Prostaglandin F2alpha <=> Prostaglandin E2. Prostaglandin F2alpha + NADP+ <=> Prostaglandin E2 + NADPH + H+ (R02581, EC 1.1.1.184, 1.1.1.189). Catalysed by carbonyl reductase 1: cbr1.
* Prostaglandin E2 <=> Prostaglandin H2. Prostaglandin H2 <=> Prostaglandin E2 (R02265, EC 5.3.99.3). Catalysed by microsomal prostaglandin-E synthase 2: ptgesl (134874265); microsomal prostaglandin-E synthase 1: ptges (134867978); cytosolic prostaglandin-E synthase: 134864552, ptges3a (134869807).
* N-Trimethyl-2-aminoethylphosphonate <=> CMP-N-trimethyl-2-aminoethylphosphonate. CTP + N-Trimethyl-2-aminoethylphosphonate <=> Diphosphate + CMP-N-trimethyl-2-aminoethylphosphonate (R02590, EC 2.7.7.15). Catalysed by choline-phosphate cytidylyltransferase: pcyt1aa, 134871621, 134883921.
* CMP-N-trimethyl-2-aminoethylphosphonate <=> Diacylglyceryl-N-trimethyl-2-aminoethylphosphonate. CMP-N-trimethyl-2-aminoethylphosphonate + 1,2-Diacyl-sn-glycerol <=> CMP + Diacylglyceryl-N-trimethyl-2-aminoethylphosphonate (R04922, EC 2.7.8.2). Catalysed by diacylglycerol cholinephosphotransferase: chpt1; choline/ethanolamine phosphotransferase: cept1b.
* beta-D-Fructose 2,6-bisphosphate <=> beta-D-Fructose 6-phosphate. beta-D-Fructose 2,6-bisphosphate + H2O <=> beta-D-Fructose 6-phosphate + Orthophosphate (R02731, EC 3.1.3.46). Catalysed by 6-phosphofructo-2-kinase / fructose-2,6-biphosphatase 3: pfkfb3 (134879340); fructose-2,6-bisphosphatase: tigara (134860080), tigarb (134879371).
* beta-D-Fructose 6-phosphate <=> alpha-D-Glucose 6-phosphate. alpha-D-Glucose 6-phosphate <=> beta-D-Fructose 6-phosphate (R02740, EC 5.3.1.9). Catalysed by glucose-6-phosphate isomerase: gpib, gpia.
* 2-Deoxy-D-ribose 1-phosphate <=> 2-Deoxy-D-ribose 5-phosphate (R02749, EC 5.4.2.7). Catalysed by phosphoglucomutase / phosphopentomutase: pgm2.
* 2-Deoxy-D-ribose 5-phosphate <=> D-Glyceraldehyde 3-phosphate. 2-Deoxy-D-ribose 5-phosphate <=> D-Glyceraldehyde 3-phosphate + Acetaldehyde (R01066, EC 4.1.2.4). Catalysed by deoxyribose-phosphate aldolase: dera (134878912).
* 2-Deoxy-D-ribose 5-phosphate <=> Deoxyribose. 2-Deoxy-D-ribose 5-phosphate + ADP <=> Deoxyribose + ATP (R02750, EC 2.7.1.15). Catalysed by ribokinase: rbks.

This pathway is Metabolic pathways - Eleginops maclovinus (Patagonian blennie).
KEGG pathway emac01100
